Pathway: Metabolic pathways - Ehrlichia muris (part 1 of 3)
KEGG pathway emr01100
Organism: Ehrlichia muris (Prokaryotes > Bacteria > Alphaproteobacteria > Ehrlichia)
Projected from a reference pathway through KEGG orthologs, so not all of it need apply to this organism.
Class: Pathway map

Fatty acid biosynthesis, elongation (module M00083, complete in this genome):
Step 1: Acetyl-[acyl-carrier protein] + Malonyl-[acyl-carrier protein] <=> Acetoacetyl-[acp]. Acetyl-[acyl-carrier protein] + Malonyl-[acyl-carrier protein] <=> Acetoacetyl-[acp] + CO2 + Acyl-carrier protein (R04355, EC 2.3.1.179). Catalysed by 3-oxoacyl-[acyl-carrier-protein] synthase II: EMUR_01090.
Step 2: Acetoacetyl-[acp] <=> (3R)-3-Hydroxybutanoyl-[acyl-carrier protein]. (3R)-3-Hydroxybutanoyl-[acyl-carrier protein] + NADP+ <=> Acetoacetyl-[acp] + NADPH + H+ (R04533, EC 1.1.1.100). Catalysed by 3-oxoacyl-[acyl-carrier protein] reductase: EMUR_01980, EMUR_02030.
Step 3: (3R)-3-Hydroxybutanoyl-[acyl-carrier protein] <=> But-2-enoyl-[acyl-carrier protein]. (3R)-3-Hydroxybutanoyl-[acyl-carrier protein] <=> But-2-enoyl-[acyl-carrier protein] + H2O (R04428, EC 4.2.1.59). Catalysed by 3-hydroxyacyl-[acyl-carrier-protein] dehydratase: EMUR_04385.
Step 4: But-2-enoyl-[acyl-carrier protein] <=> Butyryl-[acp]. Butyryl-[acp] + NAD+ <=> But-2-enoyl-[acyl-carrier protein] + NADH + H+ (R04429, EC 1.3.1.9). Catalysed by enoyl-[acyl-carrier protein] reductase I: EMUR_01390; enoyl-[acyl-carrier protein] reductase II: EMUR_00735. Alternatively: Butyryl-[acp] + NADP+ <=> But-2-enoyl-[acyl-carrier protein] + NADPH + H+ (R04430, EC 1.3.1.10). Catalysed by enoyl-[acyl-carrier protein] reductase I: EMUR_01390.
Step 5: Butyryl-[acp] + Malonyl-[acyl-carrier protein] <=> 3-Oxohexanoyl-[acp]. Butyryl-[acp] + Malonyl-[acyl-carrier protein] <=> 3-Oxohexanoyl-[acp] + CO2 + Acyl-carrier protein (R04952, EC 2.3.1.179). Catalysed by 3-oxoacyl-[acyl-carrier-protein] synthase II: EMUR_01090.
Step 6: 3-Oxohexanoyl-[acp] <=> (3R)-3-Hydroxyhexanoyl-[acyl-carrier protein]. (3R)-3-Hydroxyhexanoyl-[acyl-carrier protein] + NADP+ <=> 3-Oxohexanoyl-[acp] + NADPH + H+ (R04953, EC 1.1.1.100). Catalysed by 3-oxoacyl-[acyl-carrier protein] reductase: EMUR_01980, EMUR_02030.
Step 7: (3R)-3-Hydroxyhexanoyl-[acyl-carrier protein] <=> trans-Hex-2-enoyl-[acp]. (3R)-3-Hydroxyhexanoyl-[acyl-carrier protein] <=> trans-Hex-2-enoyl-[acp] + H2O (R04954, EC 4.2.1.59). Catalysed by 3-hydroxyacyl-[acyl-carrier-protein] dehydratase: EMUR_04385.
Step 8: trans-Hex-2-enoyl-[acp] <=> Hexanoyl-[acp]. Hexanoyl-[acp] + NAD+ <=> trans-Hex-2-enoyl-[acp] + NADH + H+ (R04955, EC 1.3.1.9). Catalysed by enoyl-[acyl-carrier protein] reductase I: EMUR_01390; enoyl-[acyl-carrier protein] reductase II: EMUR_00735. Alternatively: Hexanoyl-[acp] + NADP+ <=> trans-Hex-2-enoyl-[acp] + NADPH + H+ (R04956, EC 1.3.1.10). Catalysed by enoyl-[acyl-carrier protein] reductase I: EMUR_01390.
Step 9: Hexanoyl-[acp] + Malonyl-[acyl-carrier protein] <=> 3-Oxooctanoyl-[acp]. Hexanoyl-[acp] + Malonyl-[acyl-carrier protein] <=> 3-Oxooctanoyl-[acp] + CO2 + Acyl-carrier protein (R04957, EC 2.3.1.179). Catalysed by 3-oxoacyl-[acyl-carrier-protein] synthase II: EMUR_01090.
Step 10: 3-Oxooctanoyl-[acp] <=> (3R)-3-Hydroxyoctanoyl-[acyl-carrier protein]. (3R)-3-Hydroxyoctanoyl-[acyl-carrier protein] + NADP+ <=> 3-Oxooctanoyl-[acp] + NADPH + H+ (R04536, EC 1.1.1.100). Catalysed by 3-oxoacyl-[acyl-carrier protein] reductase: EMUR_01980, EMUR_02030.
Step 11: (3R)-3-Hydroxyoctanoyl-[acyl-carrier protein] <=> trans-Oct-2-enoyl-[acp]. (3R)-3-Hydroxyoctanoyl-[acyl-carrier protein] <=> trans-Oct-2-enoyl-[acp] + H2O (R04537, EC 4.2.1.59). Catalysed by 3-hydroxyacyl-[acyl-carrier-protein] dehydratase: EMUR_04385.
Step 12: trans-Oct-2-enoyl-[acp] <=> Octanoyl-[acp]. Octanoyl-[acp] + NAD+ <=> trans-Oct-2-enoyl-[acp] + NADH + H+ (R04958, EC 1.3.1.9). Catalysed by enoyl-[acyl-carrier protein] reductase I: EMUR_01390; enoyl-[acyl-carrier protein] reductase II: EMUR_00735. Alternatively: Octanoyl-[acp] + NADP+ <=> trans-Oct-2-enoyl-[acp] + NADPH + H+ (R04959, EC 1.3.1.10). Catalysed by enoyl-[acyl-carrier protein] reductase I: EMUR_01390.
Step 13: Octanoyl-[acp] + Malonyl-[acyl-carrier protein] <=> 3-Oxodecanoyl-[acp]. Octanoyl-[acp] + Malonyl-[acyl-carrier protein] <=> 3-Oxodecanoyl-[acp] + CO2 + Acyl-carrier protein (R04960, EC 2.3.1.179). Catalysed by 3-oxoacyl-[acyl-carrier-protein] synthase II: EMUR_01090.
Step 14: 3-Oxodecanoyl-[acp] <=> (3R)-3-Hydroxydecanoyl-[acyl-carrier protein]. (3R)-3-Hydroxydecanoyl-[acyl-carrier protein] + NADP+ <=> 3-Oxodecanoyl-[acp] + NADPH (R04534, EC 1.1.1.100). Catalysed by 3-oxoacyl-[acyl-carrier protein] reductase: EMUR_01980, EMUR_02030.
Step 15: (3R)-3-Hydroxydecanoyl-[acyl-carrier protein] <=> trans-Dec-2-enoyl-[acp]. (3R)-3-Hydroxydecanoyl-[acyl-carrier protein] <=> trans-Dec-2-enoyl-[acp] + H2O (R04535, EC 4.2.1.59). Catalysed by 3-hydroxyacyl-[acyl-carrier-protein] dehydratase: EMUR_04385.
Step 16: trans-Dec-2-enoyl-[acp] <=> Decanoyl-[acp]. Decanoyl-[acp] + NAD+ <=> trans-Dec-2-enoyl-[acp] + NADH + H+ (R04961, EC 1.3.1.9). Catalysed by enoyl-[acyl-carrier protein] reductase I: EMUR_01390; enoyl-[acyl-carrier protein] reductase II: EMUR_00735. Alternatively: Decanoyl-[acp] + NADP+ <=> trans-Dec-2-enoyl-[acp] + NADPH + H+ (R04962, EC 1.3.1.10). Catalysed by enoyl-[acyl-carrier protein] reductase I: EMUR_01390.
Step 17: Decanoyl-[acp] + Malonyl-[acyl-carrier protein] <=> 3-Oxododecanoyl-[acp]. Decanoyl-[acp] + Malonyl-[acyl-carrier protein] <=> 3-Oxododecanoyl-[acp] + CO2 + Acyl-carrier protein (R04963, EC 2.3.1.179). Catalysed by 3-oxoacyl-[acyl-carrier-protein] synthase II: EMUR_01090.
Step 18: 3-Oxododecanoyl-[acp] <=> (3R)-3-Hydroxydodecanoyl-[acyl-carrier protein]. (3R)-3-Hydroxydodecanoyl-[acyl-carrier protein] + NADP+ <=> 3-Oxododecanoyl-[acp] + NADPH + H+ (R04964, EC 1.1.1.100). Catalysed by 3-oxoacyl-[acyl-carrier protein] reductase: EMUR_01980, EMUR_02030.
Step 19: (3R)-3-Hydroxydodecanoyl-[acyl-carrier protein] <=> trans-Dodec-2-enoyl-[acp]. (3R)-3-Hydroxydodecanoyl-[acyl-carrier protein] <=> trans-Dodec-2-enoyl-[acp] + H2O (R04965, EC 4.2.1.59). Catalysed by 3-hydroxyacyl-[acyl-carrier-protein] dehydratase: EMUR_04385.
Step 20: trans-Dodec-2-enoyl-[acp] <=> Dodecanoyl-[acyl-carrier protein]. Dodecanoyl-[acyl-carrier protein] + NAD+ <=> trans-Dodec-2-enoyl-[acp] + NADH + H+ (R04724, EC 1.3.1.9). Catalysed by enoyl-[acyl-carrier protein] reductase I: EMUR_01390; enoyl-[acyl-carrier protein] reductase II: EMUR_00735. Alternatively: Dodecanoyl-[acyl-carrier protein] + NADP+ <=> trans-Dodec-2-enoyl-[acp] + NADPH + H+ (R04725, EC 1.3.1.10). Catalysed by enoyl-[acyl-carrier protein] reductase I: EMUR_01390.
Step 21: Dodecanoyl-[acyl-carrier protein] + Malonyl-[acyl-carrier protein] <=> 3-Oxotetradecanoyl-[acp]. Dodecanoyl-[acyl-carrier protein] + Malonyl-[acyl-carrier protein] <=> 3-Oxotetradecanoyl-[acp] + CO2 + Acyl-carrier protein (R04726, EC 2.3.1.179). Catalysed by 3-oxoacyl-[acyl-carrier-protein] synthase II: EMUR_01090.
Step 22: 3-Oxotetradecanoyl-[acp] <=> (3R)-3-Hydroxytetradecanoyl-[acyl-carrier protein]. (3R)-3-Hydroxytetradecanoyl-[acyl-carrier protein] + NADP+ <=> 3-Oxotetradecanoyl-[acp] + NADPH + H+ (R04566, EC 1.1.1.100). Catalysed by 3-oxoacyl-[acyl-carrier protein] reductase: EMUR_01980, EMUR_02030.
Step 23: (3R)-3-Hydroxytetradecanoyl-[acyl-carrier protein] <=> trans-Tetradec-2-enoyl-[acp]. (3R)-3-Hydroxytetradecanoyl-[acyl-carrier protein] <=> trans-Tetradec-2-enoyl-[acp] + H2O (R04568, EC 4.2.1.59). Catalysed by 3-hydroxyacyl-[acyl-carrier-protein] dehydratase: EMUR_04385.
Step 24: trans-Tetradec-2-enoyl-[acp] <=> Tetradecanoyl-[acp]. Tetradecanoyl-[acp] + NAD+ <=> trans-Tetradec-2-enoyl-[acp] + NADH + H+ (R04966, EC 1.3.1.9). Catalysed by enoyl-[acyl-carrier protein] reductase I: EMUR_01390; enoyl-[acyl-carrier protein] reductase II: EMUR_00735. Alternatively: Tetradecanoyl-[acp] + NADP+ <=> trans-Tetradec-2-enoyl-[acp] + NADPH + H+ (R04967, EC 1.3.1.10). Catalysed by enoyl-[acyl-carrier protein] reductase I: EMUR_01390.
Step 25: Tetradecanoyl-[acp] + Malonyl-[acyl-carrier protein] <=> 3-Oxohexadecanoyl-[acp]. Tetradecanoyl-[acp] + Malonyl-[acyl-carrier protein] <=> 3-Oxohexadecanoyl-[acp] + CO2 + Acyl-carrier protein (R04968, EC 2.3.1.179). Catalysed by 3-oxoacyl-[acyl-carrier-protein] synthase II: EMUR_01090.
Step 26: 3-Oxohexadecanoyl-[acp] <=> (3R)-3-Hydroxypalmitoyl-[acyl-carrier protein]. (3R)-3-Hydroxypalmitoyl-[acyl-carrier protein] + NADP+ <=> 3-Oxohexadecanoyl-[acp] + NADPH + H+ (R04543, EC 1.1.1.100). Catalysed by 3-oxoacyl-[acyl-carrier protein] reductase: EMUR_01980, EMUR_02030.
Step 27: (3R)-3-Hydroxypalmitoyl-[acyl-carrier protein] <=> trans-Hexadec-2-enoyl-[acp]. (3R)-3-Hydroxypalmitoyl-[acyl-carrier protein] <=> trans-Hexadec-2-enoyl-[acp] + H2O (R04544, EC 4.2.1.59). Catalysed by 3-hydroxyacyl-[acyl-carrier-protein] dehydratase: EMUR_04385.
Step 28: trans-Hexadec-2-enoyl-[acp] <=> Hexadecanoyl-[acp]. Hexadecanoyl-[acp] + NAD+ <=> trans-Hexadec-2-enoyl-[acp] + NADH + H+ (R04969, EC 1.3.1.9). Catalysed by enoyl-[acyl-carrier protein] reductase I: EMUR_01390; enoyl-[acyl-carrier protein] reductase II: EMUR_00735. Alternatively: Hexadecanoyl-[acp] + NADP+ <=> trans-Hexadec-2-enoyl-[acp] + NADPH + H+ (R04970, EC 1.3.1.10). Catalysed by enoyl-[acyl-carrier protein] reductase I: EMUR_01390.

Citrate cycle (TCA cycle, Krebs cycle) (module M00009, complete in this genome):
Step 1: Acetyl-CoA + Oxaloacetate <=> Citrate. Citrate + CoA <=> Acetyl-CoA + H2O + Oxaloacetate (R00351, EC 2.3.3.1). Catalysed by citrate synthase: gltA (EMUR_00290).
Step 2: Citrate <=> Isocitrate. Citrate <=> cis-Aconitate + H2O (R01325, EC 4.2.1.3). Catalysed by aconitate hydratase: acnA (EMUR_04210). Then: Isocitrate <=> cis-Aconitate + H2O (R01900, EC 4.2.1.3). Catalysed by aconitate hydratase: acnA. Alternatively: Citrate <=> Isocitrate (R01324, EC 4.2.1.3). Catalysed by aconitate hydratase: acnA.
Step 3: Isocitrate <=> 2-Oxoglutarate. Isocitrate + NADP+ <=> Oxalosuccinate + NADPH + H+ (R01899, EC 1.1.1.42). Catalysed by isocitrate dehydrogenase: EMUR_04520. Then: Oxalosuccinate <=> 2-Oxoglutarate + CO2 (R00268, EC 1.1.1.42). Catalysed by isocitrate dehydrogenase: EMUR_04520. Alternatively: Isocitrate + NADP+ <=> 2-Oxoglutarate + CO2 + NADPH + H+ (R00267, EC 1.1.1.42). Catalysed by isocitrate dehydrogenase: EMUR_04520.
Step 4: 2-Oxoglutarate + Enzyme N6-(lipoyl)lysine => [Dihydrolipoyllysine-residue succinyltransferase] S-succinyldihydrolipoyllysine. 2-Oxoglutarate + Thiamin diphosphate <=> 3-Carboxy-1-hydroxypropyl-ThPP + CO2 (R00621, EC 1.2.4.2). Catalysed by 2-oxoglutarate dehydrogenase E1 component: sucA (EMUR_01300). Then: 3-Carboxy-1-hydroxypropyl-ThPP + Enzyme N6-(lipoyl)lysine <=> [Dihydrolipoyllysine-residue succinyltransferase] S-succinyldihydrolipoyllysine + Thiamin diphosphate (R03316, EC 1.2.4.2). Catalysed by 2-oxoglutarate dehydrogenase E1 component: sucA. Alternatively: 2-Oxoglutarate + Enzyme N6-(lipoyl)lysine <=> [Dihydrolipoyllysine-residue succinyltransferase] S-succinyldihydrolipoyllysine + CO2 (R01700, EC 1.2.4.2). Catalysed by 2-oxoglutarate dehydrogenase E1 component: sucA.
Step 5: [Dihydrolipoyllysine-residue succinyltransferase] S-succinyldihydrolipoyllysine => Succinyl-CoA + Enzyme N6-(dihydrolipoyl)lysine. Succinyl-CoA + Enzyme N6-(dihydrolipoyl)lysine <=> CoA + [Dihydrolipoyllysine-residue succinyltransferase] S-succinyldihydrolipoyllysine (R02570, EC 2.3.1.61). Catalysed by 2-oxoglutarate dehydrogenase E2 component (dihydrolipoamide succinyltransferase): EMUR_04345.
Step 6: Enzyme N6-(dihydrolipoyl)lysine <=> Enzyme N6-(lipoyl)lysine. Enzyme N6-(dihydrolipoyl)lysine + NAD+ <=> Enzyme N6-(lipoyl)lysine + NADH + H+ (R07618, EC 1.8.1.4). Catalysed by dihydrolipoyl dehydrogenase: EMUR_00665, EMUR_02730.
Step 7: Succinyl-CoA <=> Succinate. ATP + Succinate + CoA <=> ADP + Orthophosphate + Succinyl-CoA (R00405, EC 6.2.1.5). Catalysed by succinyl-CoA synthetase alpha subunit: EMUR_00710; succinyl-CoA synthetase beta subunit: sucC (EMUR_00715).
Step 8: Succinate <=> Fumarate. Quinone + Succinate <=> Hydroquinone + Fumarate (R02164, EC 1.3.5.1). Catalysed by succinate dehydrogenase flavoprotein subunit: EMUR_03615; succinate dehydrogenase iron-sulfur subunit: sdhB (EMUR_03610); succinate dehydrogenase cytochrome b subunit: EMUR_00935; succinate dehydrogenase membrane anchor subunit: EMUR_00940.
Step 9: Fumarate <=> (S)-Malate. (S)-Malate <=> Fumarate + H2O (R01082, EC 4.2.1.2). Catalysed by fumarate hydratase, class II: fumC (EMUR_03345).
Step 10: (S)-Malate <=> Oxaloacetate. (S)-Malate + NAD+ <=> Oxaloacetate + NADH + H+ (R00342, EC 1.1.1.37). Catalysed by malate dehydrogenase: EMUR_02160.

De novo purine biosynthesis, PRPP + glutamine => IMP (module M00048, complete in this genome):
Step 1: 5-Phospho-alpha-D-ribose 1-diphosphate + L-Glutamine <=> 5-Phosphoribosylamine. 5-Phosphoribosylamine + Diphosphate + L-Glutamate <=> L-Glutamine + 5-Phospho-alpha-D-ribose 1-diphosphate + H2O (R01072, EC 2.4.2.14). Catalysed by amidophosphoribosyltransferase: EMUR_00380.
Step 2: 5-Phosphoribosylamine <=> 5'-Phosphoribosylglycinamide. ATP + 5-Phosphoribosylamine + Glycine <=> ADP + Orthophosphate + 5'-Phosphoribosylglycinamide (R04144, EC 6.3.4.13). Catalysed by phosphoribosylamine---glycine ligase: EMUR_04130.
Step 3: 5'-Phosphoribosylglycinamide <=> 5'-Phosphoribosyl-N-formylglycinamide. 10-Formyltetrahydrofolate + 5'-Phosphoribosylglycinamide <=> Tetrahydrofolate + 5'-Phosphoribosyl-N-formylglycinamide (R04325, EC 2.1.2.2). Catalysed by phosphoribosylglycinamide formyltransferase 1: EMUR_03365.
Step 4: 5'-Phosphoribosyl-N-formylglycinamide <=> 2-(Formamido)-N1-(5'-phosphoribosyl)acetamidine. ATP + 5'-Phosphoribosyl-N-formylglycinamide + L-Glutamine + H2O <=> ADP + Orthophosphate + 2-(Formamido)-N1-(5'-phosphoribosyl)acetamidine + L-Glutamate (R04463, EC 6.3.5.3). Catalysed by phosphoribosylformylglycinamidine synthase subunit PurQ / glutaminase: EMUR_03405; phosphoribosylformylglycinamidine synthase subunit PurSL: EMUR_03445.
Step 5: 2-(Formamido)-N1-(5'-phosphoribosyl)acetamidine <=> Aminoimidazole ribotide. ATP + 2-(Formamido)-N1-(5'-phosphoribosyl)acetamidine <=> ADP + Orthophosphate + Aminoimidazole ribotide (R04208, EC 6.3.3.1). Catalysed by phosphoribosylformylglycinamidine cyclo-ligase: EMUR_03480.
Step 6: Aminoimidazole ribotide <=> 5-Carboxyamino-1-(5-phospho-D-ribosyl)imidazole. ATP + Aminoimidazole ribotide + HCO3- <=> ADP + Orthophosphate + 5-Carboxyamino-1-(5-phospho-D-ribosyl)imidazole (R07404, EC 6.3.4.18). Catalysed by 5-(carboxyamino)imidazole ribonucleotide synthase: EMUR_04220.
Step 7: 5-Carboxyamino-1-(5-phospho-D-ribosyl)imidazole <=> 1-(5-Phospho-D-ribosyl)-5-amino-4-imidazolecarboxylate (R07405, EC 5.4.99.18). Catalysed by 5-(carboxyamino)imidazole ribonucleotide mutase: purE (EMUR_00470).
Step 8: 1-(5-Phospho-D-ribosyl)-5-amino-4-imidazolecarboxylate <=> 1-(5'-Phosphoribosyl)-5-amino-4-(N-succinocarboxamide)-imidazole. ATP + 1-(5-Phospho-D-ribosyl)-5-amino-4-imidazolecarboxylate + L-Aspartate <=> ADP + Orthophosphate + 1-(5'-Phosphoribosyl)-5-amino-4-(N-succinocarboxamide)-imidazole (R04591, EC 6.3.2.6). Catalysed by phosphoribosylaminoimidazole-succinocarboxamide synthase: EMUR_03740.
Step 9: 1-(5'-Phosphoribosyl)-5-amino-4-(N-succinocarboxamide)-imidazole <=> 1-(5'-Phosphoribosyl)-5-amino-4-imidazolecarboxamide. 1-(5'-Phosphoribosyl)-5-amino-4-(N-succinocarboxamide)-imidazole <=> Fumarate + 1-(5'-Phosphoribosyl)-5-amino-4-imidazolecarboxamide (R04559, EC 4.3.2.2). Catalysed by adenylosuccinate lyase: EMUR_01215.
Step 10: 1-(5'-Phosphoribosyl)-5-amino-4-imidazolecarboxamide <=> 1-(5'-Phosphoribosyl)-5-formamido-4-imidazolecarboxamide. 10-Formyltetrahydrofolate + 1-(5'-Phosphoribosyl)-5-amino-4-imidazolecarboxamide <=> Tetrahydrofolate + 1-(5'-Phosphoribosyl)-5-formamido-4-imidazolecarboxamide (R04560, EC 2.1.2.3). Catalysed by phosphoribosylaminoimidazolecarboxamide formyltransferase / IMP cyclohydrolase: EMUR_04390.
Step 11: 1-(5'-Phosphoribosyl)-5-formamido-4-imidazolecarboxamide <=> IMP. IMP + H2O <=> 1-(5'-Phosphoribosyl)-5-formamido-4-imidazolecarboxamide (R01127, EC 3.5.4.10). Catalysed by phosphoribosylaminoimidazolecarboxamide formyltransferase / IMP cyclohydrolase: EMUR_04390.

Lysine biosynthesis, succinyl-DAP pathway, aspartate => lysine (module M00016, complete in this genome):
Step 1: L-Aspartate <=> 4-Phospho-L-aspartate. ATP + L-Aspartate <=> ADP + 4-Phospho-L-aspartate (R00480, EC 2.7.2.4). Catalysed by aspartate kinase: EMUR_04105.
Step 2: 4-Phospho-L-aspartate <=> L-Aspartate 4-semialdehyde. L-Aspartate 4-semialdehyde + Orthophosphate + NADP+ <=> 4-Phospho-L-aspartate + NADPH + H+ (R02291, EC 1.2.1.11). Catalysed by aspartate-semialdehyde dehydrogenase: EMUR_04775.
Step 3: L-Aspartate 4-semialdehyde <=> (2S,4S)-4-Hydroxy-2,3,4,5-tetrahydrodipicolinate. L-Aspartate 4-semialdehyde + Pyruvate <=> (2S,4S)-4-Hydroxy-2,3,4,5-tetrahydrodipicolinate + H2O (R10147, EC 4.3.3.7). Catalysed by 4-hydroxy-tetrahydrodipicolinate synthase: EMUR_01315.
Step 4: (2S,4S)-4-Hydroxy-2,3,4,5-tetrahydrodipicolinate <=> 2,3,4,5-Tetrahydrodipicolinate. 2,3,4,5-Tetrahydrodipicolinate + NAD+ + H2O <=> (2S,4S)-4-Hydroxy-2,3,4,5-tetrahydrodipicolinate + NADH + H+ (R04198, EC 1.17.1.8). Catalysed by 4-hydroxy-tetrahydrodipicolinate reductase: EMUR_03055. Alternatively: 2,3,4,5-Tetrahydrodipicolinate + NADP+ + H2O <=> (2S,4S)-4-Hydroxy-2,3,4,5-tetrahydrodipicolinate + NADPH + H+ (R04199, EC 1.17.1.8). Catalysed by 4-hydroxy-tetrahydrodipicolinate reductase: EMUR_03055.
Step 5: 2,3,4,5-Tetrahydrodipicolinate <=> N-Succinyl-2-L-amino-6-oxoheptanedioate. Succinyl-CoA + 2,3,4,5-Tetrahydrodipicolinate + H2O <=> CoA + N-Succinyl-2-L-amino-6-oxoheptanedioate (R04365, EC 2.3.1.117). Catalysed by 2,3,4,5-tetrahydropyridine-2,6-dicarboxylate N-succinyltransferase: EMUR_00110.
Step 6: N-Succinyl-2-L-amino-6-oxoheptanedioate <=> N-Succinyl-LL-2,6-diaminoheptanedioate. N-Succinyl-LL-2,6-diaminoheptanedioate + 2-Oxoglutarate <=> N-Succinyl-2-L-amino-6-oxoheptanedioate + L-Glutamate (R04475, EC 2.6.1.17). Catalysed by acetylornithine/N-succinyldiaminopimelate aminotransferase: argD (EMUR_01070).
Step 7: N-Succinyl-LL-2,6-diaminoheptanedioate <=> LL-2,6-Diaminoheptanedioate. N-Succinyl-LL-2,6-diaminoheptanedioate + H2O <=> Succinate + LL-2,6-Diaminoheptanedioate (R02734, EC 3.5.1.18). Catalysed by succinyl-diaminopimelate desuccinylase: EMUR_00400.
Step 8: LL-2,6-Diaminoheptanedioate <=> meso-2,6-Diaminoheptanedioate (R02735, EC 5.1.1.7). Catalysed by diaminopimelate epimerase: EMUR_00085.
Step 9: meso-2,6-Diaminoheptanedioate <=> L-Lysine. meso-2,6-Diaminoheptanedioate <=> L-Lysine + CO2 (R00451, EC 4.1.1.20). Catalysed by diaminopimelate decarboxylase: EMUR_02845.

Deoxyribonucleotide biosynthesis, ADP/GDP/CDP/UDP => dATP/dGTP/dCTP/dUTP (module M00053, complete in this genome):
Step 1: ADP <=> dADP. dADP + Thioredoxin disulfide + H2O <=> Thioredoxin + ADP (R02017, EC 1.17.4.1). Catalysed by ribonucleoside-diphosphate reductase alpha chain: EMUR_02975; ribonucleoside-diphosphate reductase beta chain: EMUR_01590.
Step 2: dADP <=> dATP. ATP + dADP <=> ADP + dATP (R01137, EC 2.7.4.6). Catalysed by nucleoside-diphosphate kinase: ndk (EMUR_04540).
Step 3: New starting compound: GDP <=> dGDP. dGDP + Thioredoxin disulfide + H2O <=> GDP + Thioredoxin (R02019, EC 1.17.4.1). Catalysed by ribonucleoside-diphosphate reductase alpha chain: EMUR_02975; ribonucleoside-diphosphate reductase beta chain: EMUR_01590.
Step 4: dGDP <=> dGTP. ATP + dGDP <=> ADP + dGTP (R01857, EC 2.7.4.6). Catalysed by nucleoside-diphosphate kinase: ndk.
Step 5: New starting compound: CDP <=> dCDP. dCDP + Thioredoxin disulfide + H2O <=> Thioredoxin + CDP (R02024, EC 1.17.4.1). Catalysed by ribonucleoside-diphosphate reductase alpha chain: EMUR_02975; ribonucleoside-diphosphate reductase beta chain: EMUR_01590.
Step 6: dCDP <=> dCTP. ATP + dCDP <=> ADP + dCTP (R02326, EC 2.7.4.6). Catalysed by nucleoside-diphosphate kinase: ndk.
Step 7: New starting compound: UDP <=> dUDP. dUDP + Thioredoxin disulfide + H2O <=> Thioredoxin + UDP (R02018, EC 1.17.4.1). Catalysed by ribonucleoside-diphosphate reductase alpha chain: EMUR_02975; ribonucleoside-diphosphate reductase beta chain: EMUR_01590.
Step 8: dUDP <=> dUTP. ATP + dUDP <=> ADP + dUTP (R02331, EC 2.7.4.6). Catalysed by nucleoside-diphosphate kinase: ndk.

Pyrimidine deoxyribonucleotide biosynthesis, UDP => dTTP (module M00938, complete in this genome):
Step 1: UDP <=> dUDP. Reaction R02018 (EMUR_02975, EMUR_01590), as in step 7 of module M00053.
Step 2: dUDP <=> dUTP. Reaction R02331 (ndk), as in step 8 of module M00053.
Step 3: dUTP <=> dUMP. dUTP + H2O <=> dUMP + Diphosphate (R02100, EC 3.6.1.23). Catalysed by dUTP diphosphatase: EMUR_02765.
Step 4: dUMP <=> dTMP. 5,10-Methylenetetrahydrofolate + dUMP + NADPH + H+ <=> Tetrahydrofolate + dTMP + NADP+ (R06613, EC 2.1.1.148). Catalysed by thymidylate synthase (FAD): EMUR_03605.
Step 5: dTMP <=> dTDP. ATP + dTMP <=> ADP + dTDP (R02094, EC 2.7.4.9). Catalysed by dTMP kinase: EMUR_03950.
Step 6: dTDP <=> dTTP. ATP + dTDP <=> ADP + dTTP (R02093, EC 2.7.4.6). Catalysed by nucleoside-diphosphate kinase: ndk.

Ornithine biosynthesis, glutamate => ornithine (module M00028, complete in this genome):
Step 1: L-Glutamate <=> N-Acetyl-L-glutamate. Acetyl-CoA + L-Glutamate <=> CoA + N-Acetyl-L-glutamate (R00259, EC 2.3.1.1). Catalysed by glutamate N-acetyltransferase / amino-acid N-acetyltransferase: EMUR_01955, EMUR_02005.
Step 2: N-Acetyl-L-glutamate <=> N-Acetyl-L-glutamate 5-phosphate. ATP + N-Acetyl-L-glutamate <=> ADP + N-Acetyl-L-glutamate 5-phosphate (R02649, EC 2.7.2.8). Catalysed by acetylglutamate kinase: EMUR_02350.
Step 3: N-Acetyl-L-glutamate 5-phosphate <=> N-Acetyl-L-glutamate 5-semialdehyde. N-Acetyl-L-glutamate 5-semialdehyde + Orthophosphate + NADP+ <=> N-Acetyl-L-glutamate 5-phosphate + NADPH + H+ (R03443, EC 1.2.1.38). Catalysed by N-acetyl-gamma-glutamyl-phosphate reductase: EMUR_04165.
Step 4: N-Acetyl-L-glutamate 5-semialdehyde <=> N-Acetylornithine. N-Acetylornithine + 2-Oxoglutarate <=> N-Acetyl-L-glutamate 5-semialdehyde + L-Glutamate (R02283, EC 2.6.1.11). Catalysed by acetylornithine/N-succinyldiaminopimelate aminotransferase: argD.
Step 5: N-Acetylornithine <=> L-Ornithine. N-Acetylornithine + L-Glutamate <=> L-Ornithine + N-Acetyl-L-glutamate (R02282, EC 2.3.1.35). Catalysed by glutamate N-acetyltransferase / amino-acid N-acetyltransferase: EMUR_01955, EMUR_02005.

Guanine ribonucleotide biosynthesis, IMP => GDP,GTP (module M00050, complete in this genome):
Step 1: IMP <=> Xanthosine 5'-phosphate. IMP + NAD+ + H2O <=> Xanthosine 5'-phosphate + NADH + H+ (R01130, EC 1.1.1.205). Catalysed by IMP dehydrogenase: EMUR_03970.
Step 2: Xanthosine 5'-phosphate <=> GMP. ATP + Xanthosine 5'-phosphate + Ammonia <=> AMP + Diphosphate + GMP (R01230, EC 6.3.5.2). Catalysed by GMP synthase (glutamine-hydrolysing): EMUR_00285. Alternatively: ATP + Xanthosine 5'-phosphate + L-Glutamine + H2O <=> AMP + Diphosphate + GMP + L-Glutamate (R01231, EC 6.3.5.2). Catalysed by GMP synthase (glutamine-hydrolysing): EMUR_00285.
Step 3: GMP <=> GDP. ATP + GMP <=> ADP + GDP (R00332, EC 2.7.4.8). Catalysed by guanylate kinase: EMUR_03575.
Step 4: GDP <=> GTP. ATP + GDP <=> ADP + GTP (R00330, EC 2.7.4.6). Catalysed by nucleoside-diphosphate kinase: ndk.

Pyrimidine ribonucleotide biosynthesis, UMP => UDP/UTP,CDP/CTP (module M00052, complete in this genome):
Step 1: UMP <=> UDP. ATP + UMP <=> ADP + UDP (R00158, EC 2.7.4.22). Catalysed by uridylate kinase: pyrH (EMUR_03825).
Step 2: UDP <=> UTP. ATP + UDP <=> ADP + UTP (R00156, EC 2.7.4.6). Catalysed by nucleoside-diphosphate kinase: ndk.
Step 3: UTP <=> CTP. ATP + UTP + Ammonia <=> ADP + Orthophosphate + CTP (R00571, EC 6.3.4.2). Catalysed by CTP synthase: pyrG (EMUR_00525). Alternatively: ATP + UTP + L-Glutamine + H2O <=> ADP + Orthophosphate + CTP + L-Glutamate (R00573, EC 6.3.4.2). Catalysed by CTP synthase: pyrG.
Step 4: CTP <=> CDP. ATP + CDP <=> ADP + CTP (R00570, EC 2.7.4.6). Catalysed by nucleoside-diphosphate kinase: ndk.

Pentose phosphate pathway, non-oxidative phase, fructose-6P => ribose-5P (module M00007, complete in this genome):
Step 1: D-Fructose 6-phosphate + D-Glyceraldehyde 3-phosphate <=> D-Erythrose 4-phosphate + D-Xylulose 5-phosphate (R01067, EC 2.2.1.1). Catalysed by transketolase: EMUR_02950.
Step 2: D-Erythrose 4-phosphate + D-Fructose 6-phosphate <=> Sedoheptulose 7-phosphate + D-Glyceraldehyde 3-phosphate. Sedoheptulose 7-phosphate + D-Glyceraldehyde 3-phosphate <=> D-Erythrose 4-phosphate + D-Fructose 6-phosphate (R08575, EC 2.2.1.2). Catalysed by transaldolase: EMUR_02410.
Step 3: Sedoheptulose 7-phosphate + D-Glyceraldehyde 3-phosphate <=> D-Ribose 5-phosphate + D-Xylulose 5-phosphate (R01641, EC 2.2.1.1). Catalysed by transketolase: EMUR_02950.
Step 4: D-Xylulose 5-phosphate <=> D-Ribulose 5-phosphate. D-Ribulose 5-phosphate <=> D-Xylulose 5-phosphate (R01529, EC 5.1.3.1). Catalysed by ribulose-phosphate 3-epimerase: EMUR_00200.
Step 5: D-Ribulose 5-phosphate <=> D-Ribose 5-phosphate. D-Ribose 5-phosphate <=> D-Ribulose 5-phosphate (R01056, EC 5.3.1.6). Catalysed by ribose 5-phosphate isomerase B: EMUR_02170.

Biotin biosynthesis, pimeloyl-ACP/CoA => biotin (module M00123, complete in this genome):
Step 1: Pimeloyl-[acyl-carrier protein] <=> 8-Amino-7-oxononanoate. Pimeloyl-[acyl-carrier protein] + L-Alanine <=> 8-Amino-7-oxononanoate + Acyl-carrier protein + CO2 (R10124, EC 2.3.1.47). Catalysed by 8-amino-7-oxononanoate synthase: EMUR_00835.
Step 2: New starting compound: Pimeloyl-CoA <=> 8-Amino-7-oxononanoate. Pimeloyl-CoA + L-Alanine <=> 8-Amino-7-oxononanoate + CoA + CO2 (R03210, EC 2.3.1.47). Catalysed by 8-amino-7-oxononanoate synthase: EMUR_00835.
Step 3: 8-Amino-7-oxononanoate <=> 7,8-Diaminononanoate. S-Adenosyl-L-methionine + 8-Amino-7-oxononanoate <=> S-Adenosyl-4-methylthio-2-oxobutanoate + 7,8-Diaminononanoate (R03231, EC 2.6.1.62). Catalysed by adenosylmethionine---8-amino-7-oxononanoate aminotransferase: EMUR_01990, EMUR_02040.
Step 4: 7,8-Diaminononanoate <=> Dethiobiotin. ATP + 7,8-Diaminononanoate + CO2 <=> ADP + Orthophosphate + Dethiobiotin (R03182, EC 6.3.3.3). Catalysed by dethiobiotin synthetase: EMUR_04510.
Step 5: Dethiobiotin <=> Biotin. Dethiobiotin + Sulfur donor + 2 S-Adenosyl-L-methionine + 2 e- + 2 H+ <=> Biotin + 2 L-Methionine + 2 5'-Deoxyadenosine (R01078, EC 2.8.1.6). Catalysed by biotin synthase: EMUR_03435.

Adenine ribonucleotide biosynthesis, IMP => ADP,ATP (module M00049, complete in this genome):
Step 1: IMP <=> N6-(1,2-Dicarboxyethyl)-AMP. GTP + IMP + L-Aspartate <=> GDP + Orthophosphate + N6-(1,2-Dicarboxyethyl)-AMP (R01135, EC 6.3.4.4). Catalysed by adenylosuccinate synthase: EMUR_02965.
Step 2: N6-(1,2-Dicarboxyethyl)-AMP <=> AMP. N6-(1,2-Dicarboxyethyl)-AMP <=> Fumarate + AMP (R01083, EC 4.3.2.2). Catalysed by adenylosuccinate lyase: EMUR_01215.
Step 3: AMP <=> ADP. ATP + AMP <=> 2 ADP (R00127, EC 2.7.4.3). Catalysed by adenylate kinase: EMUR_03110.
Step 4: ADP <=> ATP. ATP + NDP <=> ADP + Nucleoside triphosphate (R00331, EC 2.7.4.6). Catalysed by nucleoside-diphosphate kinase: ndk.

Lipoic acid biosynthesis, plants and bacteria, octanoyl-ACP => dihydrolipoyl-E2/H (module M00881, complete in this genome):
Step 1: Octanoyl-[acp] <=> [Lipoyl-carrier protein E2]-N6-octanoyl-L-lysine. Octanoyl-[acp] + Lipoyl-carrier protein E2 <=> [Lipoyl-carrier protein E2]-N6-octanoyl-L-lysine + Acyl-carrier protein (R12427, EC 2.3.1.181). Catalysed by lipoyl(octanoyl) transferase: EMUR_03360.
Step 2: [Lipoyl-carrier protein E2]-N6-octanoyl-L-lysine <=> Enzyme N6-(dihydrolipoyl)lysine. [Lipoyl-carrier protein E2]-N6-octanoyl-L-lysine + [Fe-S] cluster scaffold protein carrying a [4Fe-4S]2+ cluster + 2 S-Adenosyl-L-methionine + 2 Reduced [2Fe-2S] ferredoxin + 8 H+ <=> Enzyme N6-(dihydrolipoyl)lysine + [Fe-S] cluster scaffold protein + 2 Hydrogen sulfide + 4 Fe2+ + 2 L-Methionine + 2 5'-Deoxyadenosine + 2 Oxidized [2Fe-2S] ferredoxin (R12423, EC 2.8.1.8). Catalysed by lipoyl synthase: EMUR_02820.
Step 3: From the substrate of step 1: Octanoyl-[acp] <=> [Glycine cleavage system H]-N6-octanoyl-L-lysine. Octanoyl-[acp] + Glycine cleavage system H <=> [Glycine cleavage system H]-N6-octanoyl-L-lysine + Acyl-carrier protein (R12428, EC 2.3.1.181). Catalysed by lipoyl(octanoyl) transferase: EMUR_03360.
Step 4: [Glycine cleavage system H]-N6-octanoyl-L-lysine <=> Dihydrolipoylprotein. [Glycine cleavage system H]-N6-octanoyl-L-lysine + [Fe-S] cluster scaffold protein carrying a [4Fe-4S]2+ cluster + 2 S-Adenosyl-L-methionine + 2 Reduced [2Fe-2S] ferredoxin + 8 H+ <=> Dihydrolipoylprotein + [Fe-S] cluster scaffold protein + 2 Hydrogen sulfide + 4 Fe2+ + 2 L-Methionine + 2 5'-Deoxyadenosine + 2 Oxidized [2Fe-2S] ferredoxin (R12424, EC 2.8.1.8). Catalysed by lipoyl synthase: EMUR_02820.

Phosphatidylethanolamine (PE) biosynthesis, PA => PS => PE (module M00093, complete in this genome):
Step 1: Phosphatidate <=> CDP-diacylglycerol. CTP + Phosphatidate <=> Diphosphate + CDP-diacylglycerol (R01799, EC 2.7.7.41). Catalysed by phosphatidate cytidylyltransferase: EMUR_03815.
Step 2: CDP-diacylglycerol <=> Phosphatidylserine. CDP-diacylglycerol + L-Serine <=> CMP + Phosphatidylserine (R01800, EC 2.7.8.8). Catalysed by CDP-diacylglycerol---serine O-phosphatidyltransferase: EMUR_01530.
Step 3: Phosphatidylserine <=> Phosphatidylethanolamine. Phosphatidylserine <=> Phosphatidylethanolamine + CO2 (R02055, EC 4.1.1.65). Catalysed by phosphatidylserine decarboxylase: EMUR_01535.

Arginine biosynthesis, ornithine => arginine (module M00844, complete in this genome):
Step 1: Carbamoyl phosphate + L-Ornithine <=> L-Citrulline. Carbamoyl phosphate + L-Ornithine <=> Orthophosphate + L-Citrulline (R01398, EC 2.1.3.3). Catalysed by ornithine carbamoyltransferase: EMUR_00185.
Step 2: L-Citrulline + L-Aspartate <=> N-(L-Arginino)succinate. ATP + L-Citrulline + L-Aspartate <=> AMP + Diphosphate + N-(L-Arginino)succinate (R01954, EC 6.3.4.5). Catalysed by argininosuccinate synthase: EMUR_01940.
Step 3: N-(L-Arginino)succinate <=> L-Arginine + Fumarate. N-(L-Arginino)succinate <=> Fumarate + L-Arginine (R01086, EC 4.3.2.1). Catalysed by argininosuccinate lyase: EMUR_00885.

Glutathione biosynthesis, glutamate => glutathione (module M00118, complete in this genome):
Step 1: L-Glutamate <=> gamma-L-Glutamyl-L-cysteine. ATP + L-Glutamate + L-Cysteine <=> ADP + Orthophosphate + gamma-L-Glutamyl-L-cysteine (R00894, EC 6.3.2.2). Catalysed by glutamate---cysteine ligase: EMUR_00295.
Step 2: gamma-L-Glutamyl-L-cysteine <=> Glutathione. ATP + gamma-L-Glutamyl-L-cysteine + Glycine <=> ADP + Orthophosphate + Glutathione (R00497, EC 6.3.2.3). Catalysed by glutathione synthase: EMUR_03510.
